A KEGG organism pathway
Organism: Saccharolobus islandicus Y.G.57.14 (Prokaryotes > Archaea > Thermoproteota > Saccharolobus)
The steps and any description are KEGG's general ones. This genome's genes are matched to them by orthology.

[Reaction sequence 1 (genes listed for only part of it)]
1. GTP => 2,5-Diamino-6-(5-phospho-D-ribosylamino)pyrimidin-4(3H)-one. Reaction R00425. No gene is listed for this step.
2. 2,5-Diamino-6-(5-phospho-D-ribosylamino)pyrimidin-4(3H)-one => 2,5-Diamino-6-(5-phospho-D-ribitylamino)pyrimidin-4(3H)-one. 2,5-Diamino-6-(5-phospho-D-ribosylamino)pyrimidin-4(3H)-one + NADH + H+ <=> 2,5-Diamino-6-(5-phospho-D-ribitylamino)pyrimidin-4(3H)-one + NAD+ (R09375, EC 1.1.1.302). Catalysed by 2,5-diamino-6-(ribosylamino)-4(3H)-pyrimidinone 5'-phosphate reductase: YG5714_0399. Alternatively: 2,5-Diamino-6-(5-phospho-D-ribosylamino)pyrimidin-4(3H)-one + NADPH + H+ <=> 2,5-Diamino-6-(5-phospho-D-ribitylamino)pyrimidin-4(3H)-one + NADP+ (R09376, EC 1.1.1.302). Catalysed by 2,5-diamino-6-(ribosylamino)-4(3H)-pyrimidinone 5'-phosphate reductase: YG5714_0399.
3. 2,5-Diamino-6-(5-phospho-D-ribitylamino)pyrimidin-4(3H)-one => 5-Amino-6-(5'-phospho-D-ribitylamino)uracil. Reaction R09377. No gene is listed for this step.
4. 5-Amino-6-(5'-phospho-D-ribitylamino)uracil => 5-Amino-6-(1-D-ribitylamino)uracil. Reaction R07280. No gene is listed for this step.
5. New starting compound: D-Ribulose 5-phosphate => L-3,4-Dihydroxybutan-2-one 4-phosphate. D-Ribulose 5-phosphate <=> L-3,4-Dihydroxybutan-2-one 4-phosphate + Formate (R07281, EC 4.1.99.12). Catalysed by 3,4-dihydroxy 2-butanone 4-phosphate synthase: YG5714_1817.
6. 5-Amino-6-(1-D-ribitylamino)uracil + L-3,4-Dihydroxybutan-2-one 4-phosphate => 6,7-Dimethyl-8-(D-ribityl)lumazine. 5-Amino-6-(1-D-ribitylamino)uracil + L-3,4-Dihydroxybutan-2-one 4-phosphate <=> 6,7-Dimethyl-8-(D-ribityl)lumazine + 2 H2O + Orthophosphate (R04457, EC 2.5.1.78). Catalysed by 6,7-dimethyl-8-ribityllumazine synthase: YG5714_1819.
7. 6,7-Dimethyl-8-(D-ribityl)lumazine => Riboflavin. 2 6,7-Dimethyl-8-(D-ribityl)lumazine <=> Riboflavin + 5-Amino-6-(1-D-ribitylamino)uracil (R00066, EC 2.5.1.9). Catalysed by riboflavin synthase: YG5714_1818.
8. Riboflavin => FMN. Reaction R00549. No gene is listed for this step.
9. FMN => FAD. ATP + FMN <=> Diphosphate + FAD (R00161, EC 2.7.7.2). Catalysed by FAD synthetase: YG5714_1257.

[Further reactions]
* GTP => 2-Amino-5-formylamino-6-(5-phospho-D-ribosylamino)pyrimidin-4(3H)-one. GTP + 3 H2O <=> 2-Amino-5-formylamino-6-(5-phospho-D-ribosylamino)pyrimidin-4(3H)-one + 2 Orthophosphate (R07306, EC 3.5.4.29). Catalysed by GTP cyclohydrolase IIa: YG5714_1820.
* Riboflavin => FMN. CTP + Riboflavin <=> CDP + FMN (R08574, EC 2.7.1.161). Catalysed by riboflavin kinase, archaea type: YG5714_1256.
* Reduced FMN => Dimethylbenzimidazole. Reduced FMN + Oxygen <=> Dimethylbenzimidazole + D-Erythrose 4-phosphate + H2O (R09083, EC 1.13.11.79). Catalysed by 5,6-dimethylbenzimidazole synthase: YG5714_2923.
* Dimethylallyl phosphate + Reduced FMN => Prenylated FMNH2. Dimethylallyl phosphate + Reduced FMN <=> Prenylated FMNH2 + Orthophosphate (R11225, EC 2.5.1.129). Catalysed by flavin prenyltransferase: YG5714_1785.
* Dimethylallyl diphosphate => Dimethylallyl phosphate. Dimethylallyl diphosphate + H2O <=> Dimethylallyl phosphate + Orthophosphate (R12896, EC 3.6.1.-). Catalysed by ADP-ribose diphosphatase: YG5714_2964.

[Compounds on the reference map, across all species]
FAD; GTP; FMN; D-Ribulose 5-phosphate; Dimethylallyl diphosphate; Riboflavin; Ribitol; Reduced riboflavin; 5-Amino-6-(5'-phosphoribosylamino)uracil; 2,5-Diamino-6-(5-phospho-D-ribosylamino)pyrimidin-4(3H)-one; FADH2; Prenol; Lumichrome; Reduced FMN; Dimethylbenzimidazole; 6,7-Dimethyl-8-(D-ribityl)lumazine; 5-Amino-6-(5'-phospho-D-ribitylamino)uracil; 5-Amino-6-(1-D-ribitylamino)uracil; 7-Hydroxy-6-methyl-8-ribityllumazine; L-3,4-Dihydroxybutan-2-one 4-phosphate; 2-Amino-5-formylamino-6-(5-phospho-D-ribosylamino)pyrimidin-4(3H)-one; 2,5-Diamino-6-(5-phospho-D-ribitylamino)pyrimidin-4(3H)-one; Dimethylallyl phosphate; Prenylated FMNH2

This pathway is Riboflavin metabolism - Saccharolobus islandicus Y.G.57.14.
KEGG pathway siy00740
Class: Metabolism > Metabolism of cofactors and vitamins

[Related pathways]
* Pentose phosphate pathway; Pentose and glucuronate interconversions; Purine metabolism; Porphyrin metabolism; Terpenoid backbone biosynthesis
